Reactions with no subsystem in Saccharomyces cerevisiae S288C (part 127 of 132)
Subsystem of modelSCE_HSA (edkerk/pcSecYeastSpecies), a genome-scale metabolic model of Saccharomyces cerevisiae S288C. It holds 21267 reactions and 874 genes.

20997. r_YER117W_peptide_translation
   554 H2O + 277 ATP + 277 GTP + 15 Ala-tRNA(Ala) + 10 Arg-tRNA(Arg) + 8 Asn-tRNA(Asn) + 5 Asp-tRNA(Asp) + 2 Cys-tRNA(Cys) + 2 Gln-tRNA(Gln) + 4 Glu-tRNA(Glu) + 17 Gly-tRNA(Gly) + 7 Ile-tRNA(Ile) + 9 Leu-tRNA(Leu) + 11 Lys-tRNA(Lys) + 7 Met-tRNA(Met) + 3 Phe-tRNA(Phe) + 7 Pro-tRNA(Pro) + 10 Ser-tRNA(Ser) + 3 Thr-tRNA(Thr) + 2 Trp-tRNA(Trp) + 2 Tyr-tRNA(Tyr) + 14 Val-tRNA(Val) → 554 H+ + 554 phosphate + 277 ADP + 277 GDP + 15 tRNA(Ala) + 10 tRNA(Arg) + 8 tRNA(Asn) + 5 tRNA(Asp) + 2 tRNA(Cys) + 2 tRNA(Gln) + 4 tRNA(Glu) + 17 tRNA(Gly) + 7 tRNA(Ile) + 9 tRNA(Leu) + 11 tRNA(Lys) + 7 tRNA(Met) + 3 tRNA(Phe) + 7 tRNA(Pro) + 10 tRNA(Ser) + 3 tRNA(Thr) + 2 tRNA(Trp) + 2 tRNA(Tyr) + 14 tRNA(Val) + YER117W_peptide  (cytoplasm)

20998. r_YER126C_peptide_translation
   1050 H2O + 525 ATP + 525 GTP + 15 Ala-tRNA(Ala) + 20 Arg-tRNA(Arg) + 8 Asn-tRNA(Asn) + 9 Asp-tRNA(Asp) + Cys-tRNA(Cys) + 11 Gln-tRNA(Gln) + 19 Glu-tRNA(Glu) + 17 Gly-tRNA(Gly) + 7 His-tRNA(His) + 14 Ile-tRNA(Ile) + 17 Leu-tRNA(Leu) + 37 Lys-tRNA(Lys) + 8 Met-tRNA(Met) + 6 Phe-tRNA(Phe) + 12 Pro-tRNA(Pro) + 17 Ser-tRNA(Ser) + 15 Thr-tRNA(Thr) + 3 Trp-tRNA(Trp) + 5 Tyr-tRNA(Tyr) + 21 Val-tRNA(Val) → 1050 H+ + 1050 phosphate + 525 ADP + 525 GDP + 15 tRNA(Ala) + 20 tRNA(Arg) + 8 tRNA(Asn) + 9 tRNA(Asp) + tRNA(Cys) + 11 tRNA(Gln) + 19 tRNA(Glu) + 17 tRNA(Gly) + 7 tRNA(His) + 14 tRNA(Ile) + 17 tRNA(Leu) + 37 tRNA(Lys) + 8 tRNA(Met) + 6 tRNA(Phe) + 12 tRNA(Pro) + 17 tRNA(Ser) + 15 tRNA(Thr) + 3 tRNA(Trp) + 5 tRNA(Tyr) + 21 tRNA(Val) + YER126C_peptide  (cytoplasm)

20999. r_YER127W_peptide_translation
   1434 H2O + 717 ATP + 717 GTP + 24 Ala-tRNA(Ala) + 31 Arg-tRNA(Arg) + 22 Asn-tRNA(Asn) + 27 Asp-tRNA(Asp) + Cys-tRNA(Cys) + 11 Gln-tRNA(Gln) + 38 Glu-tRNA(Glu) + 18 Gly-tRNA(Gly) + 7 His-tRNA(His) + 17 Ile-tRNA(Ile) + 28 Leu-tRNA(Leu) + 32 Lys-tRNA(Lys) + 9 Met-tRNA(Met) + 7 Phe-tRNA(Phe) + 10 Pro-tRNA(Pro) + 35 Ser-tRNA(Ser) + 17 Thr-tRNA(Thr) + 2 Trp-tRNA(Trp) + 10 Tyr-tRNA(Tyr) + 12 Val-tRNA(Val) → 1434 H+ + 1434 phosphate + 717 ADP + 717 GDP + 24 tRNA(Ala) + 31 tRNA(Arg) + 22 tRNA(Asn) + 27 tRNA(Asp) + tRNA(Cys) + 11 tRNA(Gln) + 38 tRNA(Glu) + 18 tRNA(Gly) + 7 tRNA(His) + 17 tRNA(Ile) + 28 tRNA(Leu) + 32 tRNA(Lys) + 9 tRNA(Met) + 7 tRNA(Phe) + 10 tRNA(Pro) + 35 tRNA(Ser) + 17 tRNA(Thr) + 2 tRNA(Trp) + 10 tRNA(Tyr) + 12 tRNA(Val) + YER127W_peptide  (cytoplasm)

21000. r_YER131W_peptide_translation
   482 H2O + 241 ATP + 241 GTP + 16 Ala-tRNA(Ala) + 16 Arg-tRNA(Arg) + 8 Asn-tRNA(Asn) + 4 Asp-tRNA(Asp) + 4 Cys-tRNA(Cys) + Gln-tRNA(Gln) + 4 Glu-tRNA(Glu) + 3 Gly-tRNA(Gly) + 3 His-tRNA(His) + 6 Ile-tRNA(Ile) + 4 Leu-tRNA(Leu) + 15 Lys-tRNA(Lys) + 3 Met-tRNA(Met) + Phe-tRNA(Phe) + 9 Pro-tRNA(Pro) + 8 Ser-tRNA(Ser) + Thr-tRNA(Thr) + 4 Tyr-tRNA(Tyr) + 10 Val-tRNA(Val) → 482 H+ + 482 phosphate + 241 ADP + 241 GDP + 16 tRNA(Ala) + 16 tRNA(Arg) + 8 tRNA(Asn) + 4 tRNA(Asp) + 4 tRNA(Cys) + tRNA(Gln) + 4 tRNA(Glu) + 3 tRNA(Gly) + 3 tRNA(His) + 6 tRNA(Ile) + 4 tRNA(Leu) + 15 tRNA(Lys) + 3 tRNA(Met) + tRNA(Phe) + 9 tRNA(Pro) + 8 tRNA(Ser) + tRNA(Thr) + 4 tRNA(Tyr) + 10 tRNA(Val) + YER131W_peptide  (cytoplasm)

21001. r_YER143W_peptide_translation
   1718 H2O + 859 ATP + 859 GTP + 31 Ala-tRNA(Ala) + 22 Arg-tRNA(Arg) + 19 Asn-tRNA(Asn) + 30 Asp-tRNA(Asp) + 3 Cys-tRNA(Cys) + 24 Gln-tRNA(Gln) + 25 Glu-tRNA(Glu) + 27 Gly-tRNA(Gly) + 3 His-tRNA(His) + 32 Ile-tRNA(Ile) + 51 Leu-tRNA(Leu) + 21 Lys-tRNA(Lys) + 14 Met-tRNA(Met) + 15 Phe-tRNA(Phe) + 26 Pro-tRNA(Pro) + 21 Ser-tRNA(Ser) + 39 Thr-tRNA(Thr) + 10 Tyr-tRNA(Tyr) + 16 Val-tRNA(Val) → 1718 H+ + 1718 phosphate + 859 ADP + 859 GDP + 31 tRNA(Ala) + 22 tRNA(Arg) + 19 tRNA(Asn) + 30 tRNA(Asp) + 3 tRNA(Cys) + 24 tRNA(Gln) + 25 tRNA(Glu) + 27 tRNA(Gly) + 3 tRNA(His) + 32 tRNA(Ile) + 51 tRNA(Leu) + 21 tRNA(Lys) + 14 tRNA(Met) + 15 tRNA(Phe) + 26 tRNA(Pro) + 21 tRNA(Ser) + 39 tRNA(Thr) + 10 tRNA(Tyr) + 16 tRNA(Val) + YER143W_peptide  (cytoplasm)

21002. r_YFL002C_peptide_translation
   2430 H2O + 1215 ATP + 1215 GTP + 31 Ala-tRNA(Ala) + 35 Arg-tRNA(Arg) + 31 Asn-tRNA(Asn) + 36 Asp-tRNA(Asp) + 6 Cys-tRNA(Cys) + 17 Gln-tRNA(Gln) + 45 Glu-tRNA(Glu) + 26 Gly-tRNA(Gly) + 6 His-tRNA(His) + 36 Ile-tRNA(Ile) + 64 Leu-tRNA(Leu) + 59 Lys-tRNA(Lys) + 16 Met-tRNA(Met) + 31 Phe-tRNA(Phe) + 24 Pro-tRNA(Pro) + 41 Ser-tRNA(Ser) + 37 Thr-tRNA(Thr) + 6 Trp-tRNA(Trp) + 16 Tyr-tRNA(Tyr) + 44 Val-tRNA(Val) → 2430 H+ + 2430 phosphate + 1215 ADP + 1215 GDP + 31 tRNA(Ala) + 35 tRNA(Arg) + 31 tRNA(Asn) + 36 tRNA(Asp) + 6 tRNA(Cys) + 17 tRNA(Gln) + 45 tRNA(Glu) + 26 tRNA(Gly) + 6 tRNA(His) + 36 tRNA(Ile) + 64 tRNA(Leu) + 59 tRNA(Lys) + 16 tRNA(Met) + 31 tRNA(Phe) + 24 tRNA(Pro) + 41 tRNA(Ser) + 37 tRNA(Thr) + 6 tRNA(Trp) + 16 tRNA(Tyr) + 44 tRNA(Val) + YFL002C_peptide  (cytoplasm)

21003. r_YFL007W_peptide_translation
   8578 H2O + 4289 ATP + 4289 GTP + 105 Ala-tRNA(Ala) + 92 Arg-tRNA(Arg) + 116 Asn-tRNA(Asn) + 157 Asp-tRNA(Asp) + 28 Cys-tRNA(Cys) + 76 Gln-tRNA(Gln) + 128 Glu-tRNA(Glu) + 75 Gly-tRNA(Gly) + 57 His-tRNA(His) + 151 Ile-tRNA(Ile) + 250 Leu-tRNA(Leu) + 139 Lys-tRNA(Lys) + 48 Met-tRNA(Met) + 115 Phe-tRNA(Phe) + 78 Pro-tRNA(Pro) + 175 Ser-tRNA(Ser) + 109 Thr-tRNA(Thr) + 20 Trp-tRNA(Trp) + 85 Tyr-tRNA(Tyr) + 140 Val-tRNA(Val) → 8578 H+ + 8578 phosphate + 4289 ADP + 4289 GDP + 105 tRNA(Ala) + 92 tRNA(Arg) + 116 tRNA(Asn) + 157 tRNA(Asp) + 28 tRNA(Cys) + 76 tRNA(Gln) + 128 tRNA(Glu) + 75 tRNA(Gly) + 57 tRNA(His) + 151 tRNA(Ile) + 250 tRNA(Leu) + 139 tRNA(Lys) + 48 tRNA(Met) + 115 tRNA(Phe) + 78 tRNA(Pro) + 175 tRNA(Ser) + 109 tRNA(Thr) + 20 tRNA(Trp) + 85 tRNA(Tyr) + 140 tRNA(Val) + YFL007W_peptide  (cytoplasm)

21004. r_YFL034C_A_peptide_translation
   494 H2O + 247 ATP + 247 GTP + 6 Ala-tRNA(Ala) + 4 Arg-tRNA(Arg) + 6 Asn-tRNA(Asn) + 10 Asp-tRNA(Asp) + 5 Gln-tRNA(Gln) + 8 Glu-tRNA(Glu) + 6 Gly-tRNA(Gly) + His-tRNA(His) + 7 Ile-tRNA(Ile) + 8 Leu-tRNA(Leu) + 13 Lys-tRNA(Lys) + 2 Met-tRNA(Met) + 4 Phe-tRNA(Phe) + 4 Pro-tRNA(Pro) + 10 Ser-tRNA(Ser) + 8 Thr-tRNA(Thr) + Trp-tRNA(Trp) + 7 Tyr-tRNA(Tyr) + 13 Val-tRNA(Val) → 494 H+ + 494 phosphate + 247 ADP + 247 GDP + 6 tRNA(Ala) + 4 tRNA(Arg) + 6 tRNA(Asn) + 10 tRNA(Asp) + 5 tRNA(Gln) + 8 tRNA(Glu) + 6 tRNA(Gly) + tRNA(His) + 7 tRNA(Ile) + 8 tRNA(Leu) + 13 tRNA(Lys) + 2 tRNA(Met) + 4 tRNA(Phe) + 4 tRNA(Pro) + 10 tRNA(Ser) + 8 tRNA(Thr) + tRNA(Trp) + 7 tRNA(Tyr) + 13 tRNA(Val) + YFL034C_A_peptide  (cytoplasm)

21005. r_YFR001W_peptide_translation
   822 H2O + 411 ATP + 411 GTP + 16 Ala-tRNA(Ala) + 20 Arg-tRNA(Arg) + 8 Asn-tRNA(Asn) + 11 Asp-tRNA(Asp) + 8 Gln-tRNA(Gln) + 19 Glu-tRNA(Glu) + 7 Gly-tRNA(Gly) + His-tRNA(His) + 11 Ile-tRNA(Ile) + 16 Leu-tRNA(Leu) + 41 Lys-tRNA(Lys) + 3 Met-tRNA(Met) + 3 Phe-tRNA(Phe) + 7 Pro-tRNA(Pro) + 13 Ser-tRNA(Ser) + 9 Thr-tRNA(Thr) + 3 Tyr-tRNA(Tyr) + 9 Val-tRNA(Val) → 822 H+ + 822 phosphate + 411 ADP + 411 GDP + 16 tRNA(Ala) + 20 tRNA(Arg) + 8 tRNA(Asn) + 11 tRNA(Asp) + 8 tRNA(Gln) + 19 tRNA(Glu) + 7 tRNA(Gly) + tRNA(His) + 11 tRNA(Ile) + 16 tRNA(Leu) + 41 tRNA(Lys) + 3 tRNA(Met) + 3 tRNA(Phe) + 7 tRNA(Pro) + 13 tRNA(Ser) + 9 tRNA(Thr) + 3 tRNA(Tyr) + 9 tRNA(Val) + YFR001W_peptide  (cytoplasm)

21006. r_YFR004W_peptide_translation
   1230 H2O + 615 ATP + 615 GTP + 19 Ala-tRNA(Ala) + 12 Arg-tRNA(Arg) + 16 Asn-tRNA(Asn) + 18 Asp-tRNA(Asp) + Cys-tRNA(Cys) + 14 Gln-tRNA(Gln) + 24 Glu-tRNA(Glu) + 19 Gly-tRNA(Gly) + 8 His-tRNA(His) + 13 Ile-tRNA(Ile) + 27 Leu-tRNA(Leu) + 24 Lys-tRNA(Lys) + 17 Met-tRNA(Met) + 6 Phe-tRNA(Phe) + 6 Pro-tRNA(Pro) + 21 Ser-tRNA(Ser) + 19 Thr-tRNA(Thr) + 3 Trp-tRNA(Trp) + 10 Tyr-tRNA(Tyr) + 30 Val-tRNA(Val) → 1230 H+ + 1230 phosphate + 615 ADP + 615 GDP + 19 tRNA(Ala) + 12 tRNA(Arg) + 16 tRNA(Asn) + 18 tRNA(Asp) + tRNA(Cys) + 14 tRNA(Gln) + 24 tRNA(Glu) + 19 tRNA(Gly) + 8 tRNA(His) + 13 tRNA(Ile) + 27 tRNA(Leu) + 24 tRNA(Lys) + 17 tRNA(Met) + 6 tRNA(Phe) + 6 tRNA(Pro) + 21 tRNA(Ser) + 19 tRNA(Thr) + 3 tRNA(Trp) + 10 tRNA(Tyr) + 30 tRNA(Val) + YFR004W_peptide  (cytoplasm)

21007. r_YFR010W_peptide_translation
   2002 H2O + 1001 ATP + 1001 GTP + 23 Ala-tRNA(Ala) + 21 Arg-tRNA(Arg) + 31 Asn-tRNA(Asn) + 26 Asp-tRNA(Asp) + 5 Cys-tRNA(Cys) + 26 Gln-tRNA(Gln) + 46 Glu-tRNA(Glu) + 27 Gly-tRNA(Gly) + 7 His-tRNA(His) + 27 Ile-tRNA(Ile) + 42 Leu-tRNA(Leu) + 50 Lys-tRNA(Lys) + 12 Met-tRNA(Met) + 26 Phe-tRNA(Phe) + 19 Pro-tRNA(Pro) + 39 Ser-tRNA(Ser) + 24 Thr-tRNA(Thr) + 3 Trp-tRNA(Trp) + 17 Tyr-tRNA(Tyr) + 29 Val-tRNA(Val) → 2002 H+ + 2002 phosphate + 1001 ADP + 1001 GDP + 23 tRNA(Ala) + 21 tRNA(Arg) + 31 tRNA(Asn) + 26 tRNA(Asp) + 5 tRNA(Cys) + 26 tRNA(Gln) + 46 tRNA(Glu) + 27 tRNA(Gly) + 7 tRNA(His) + 27 tRNA(Ile) + 42 tRNA(Leu) + 50 tRNA(Lys) + 12 tRNA(Met) + 26 tRNA(Phe) + 19 tRNA(Pro) + 39 tRNA(Ser) + 24 tRNA(Thr) + 3 tRNA(Trp) + 17 tRNA(Tyr) + 29 tRNA(Val) + YFR010W_peptide  (cytoplasm)

21008. r_YFR031C_A_peptide_translation
   1022 H2O + 511 ATP + 511 GTP + 23 Ala-tRNA(Ala) + 26 Arg-tRNA(Arg) + 11 Asn-tRNA(Asn) + 9 Asp-tRNA(Asp) + 8 Gln-tRNA(Gln) + 8 Glu-tRNA(Glu) + 35 Gly-tRNA(Gly) + 10 His-tRNA(His) + 18 Ile-tRNA(Ile) + 16 Leu-tRNA(Leu) + 19 Lys-tRNA(Lys) + 3 Met-tRNA(Met) + 5 Phe-tRNA(Phe) + 11 Pro-tRNA(Pro) + 15 Ser-tRNA(Ser) + 10 Thr-tRNA(Thr) + Trp-tRNA(Trp) + 7 Tyr-tRNA(Tyr) + 20 Val-tRNA(Val) → 1022 H+ + 1022 phosphate + 511 ADP + 511 GDP + 23 tRNA(Ala) + 26 tRNA(Arg) + 11 tRNA(Asn) + 9 tRNA(Asp) + 8 tRNA(Gln) + 8 tRNA(Glu) + 35 tRNA(Gly) + 10 tRNA(His) + 18 tRNA(Ile) + 16 tRNA(Leu) + 19 tRNA(Lys) + 3 tRNA(Met) + 5 tRNA(Phe) + 11 tRNA(Pro) + 15 tRNA(Ser) + 10 tRNA(Thr) + tRNA(Trp) + 7 tRNA(Tyr) + 20 tRNA(Val) + YFR031C_A_peptide  (cytoplasm)

21009. r_YFR032C_A_peptide_translation
   242 H2O + 121 ATP + 121 GTP + 9 Ala-tRNA(Ala) + 4 Arg-tRNA(Arg) + 4 Asn-tRNA(Asn) + Asp-tRNA(Asp) + Gln-tRNA(Gln) + 3 Gly-tRNA(Gly) + 6 His-tRNA(His) + Ile-tRNA(Ile) + 3 Leu-tRNA(Leu) + 13 Lys-tRNA(Lys) + 2 Met-tRNA(Met) + Phe-tRNA(Phe) + 3 Pro-tRNA(Pro) + 2 Ser-tRNA(Ser) + 4 Thr-tRNA(Thr) + 2 Tyr-tRNA(Tyr) + Val-tRNA(Val) → 242 H+ + 242 phosphate + 121 ADP + 121 GDP + 9 tRNA(Ala) + 4 tRNA(Arg) + 4 tRNA(Asn) + tRNA(Asp) + tRNA(Gln) + 3 tRNA(Gly) + 6 tRNA(His) + tRNA(Ile) + 3 tRNA(Leu) + 13 tRNA(Lys) + 2 tRNA(Met) + tRNA(Phe) + 3 tRNA(Pro) + 2 tRNA(Ser) + 4 tRNA(Thr) + 2 tRNA(Tyr) + tRNA(Val) + YFR032C_A_peptide  (cytoplasm)

21010. r_YFR050C_peptide_translation
   1070 H2O + 535 ATP + 535 GTP + 23 Ala-tRNA(Ala) + 13 Arg-tRNA(Arg) + 20 Asn-tRNA(Asn) + 17 Asp-tRNA(Asp) + 10 Gln-tRNA(Gln) + 11 Glu-tRNA(Glu) + 19 Gly-tRNA(Gly) + 3 His-tRNA(His) + 18 Ile-tRNA(Ile) + 21 Leu-tRNA(Leu) + 12 Lys-tRNA(Lys) + 10 Met-tRNA(Met) + 8 Phe-tRNA(Phe) + 11 Pro-tRNA(Pro) + 18 Ser-tRNA(Ser) + 16 Thr-tRNA(Thr) + 3 Trp-tRNA(Trp) + 13 Tyr-tRNA(Tyr) + 21 Val-tRNA(Val) → 1070 H+ + 1070 phosphate + 535 ADP + 535 GDP + 23 tRNA(Ala) + 13 tRNA(Arg) + 20 tRNA(Asn) + 17 tRNA(Asp) + 10 tRNA(Gln) + 11 tRNA(Glu) + 19 tRNA(Gly) + 3 tRNA(His) + 18 tRNA(Ile) + 21 tRNA(Leu) + 12 tRNA(Lys) + 10 tRNA(Met) + 8 tRNA(Phe) + 11 tRNA(Pro) + 18 tRNA(Ser) + 16 tRNA(Thr) + 3 tRNA(Trp) + 13 tRNA(Tyr) + 21 tRNA(Val) + YFR050C_peptide  (cytoplasm)

21011. r_YFR052W_peptide_translation
   1102 H2O + 551 ATP + 551 GTP + 14 Ala-tRNA(Ala) + 4 Arg-tRNA(Arg) + 25 Asn-tRNA(Asn) + 19 Asp-tRNA(Asp) + Cys-tRNA(Cys) + 10 Gln-tRNA(Gln) + 24 Glu-tRNA(Glu) + 4 Gly-tRNA(Gly) + 4 His-tRNA(His) + 24 Ile-tRNA(Ile) + 37 Leu-tRNA(Leu) + 25 Lys-tRNA(Lys) + 7 Met-tRNA(Met) + 14 Phe-tRNA(Phe) + 8 Pro-tRNA(Pro) + 26 Ser-tRNA(Ser) + 9 Thr-tRNA(Thr) + 3 Trp-tRNA(Trp) + 13 Tyr-tRNA(Tyr) + 4 Val-tRNA(Val) → 1102 H+ + 1102 phosphate + 551 ADP + 551 GDP + 14 tRNA(Ala) + 4 tRNA(Arg) + 25 tRNA(Asn) + 19 tRNA(Asp) + tRNA(Cys) + 10 tRNA(Gln) + 24 tRNA(Glu) + 4 tRNA(Gly) + 4 tRNA(His) + 24 tRNA(Ile) + 37 tRNA(Leu) + 25 tRNA(Lys) + 7 tRNA(Met) + 14 tRNA(Phe) + 8 tRNA(Pro) + 26 tRNA(Ser) + 9 tRNA(Thr) + 3 tRNA(Trp) + 13 tRNA(Tyr) + 4 tRNA(Val) + YFR052W_peptide  (cytoplasm)

21012. r_YGL011C_peptide_translation
   1014 H2O + 507 ATP + 507 GTP + 28 Ala-tRNA(Ala) + 11 Arg-tRNA(Arg) + 11 Asn-tRNA(Asn) + 14 Asp-tRNA(Asp) + 3 Cys-tRNA(Cys) + 8 Gln-tRNA(Gln) + 18 Glu-tRNA(Glu) + 14 Gly-tRNA(Gly) + 4 His-tRNA(His) + 18 Ile-tRNA(Ile) + 15 Leu-tRNA(Leu) + 18 Lys-tRNA(Lys) + 7 Met-tRNA(Met) + 10 Phe-tRNA(Phe) + 10 Pro-tRNA(Pro) + 14 Ser-tRNA(Ser) + 18 Thr-tRNA(Thr) + Trp-tRNA(Trp) + 13 Tyr-tRNA(Tyr) + 18 Val-tRNA(Val) → 1014 H+ + 1014 phosphate + 507 ADP + 507 GDP + 28 tRNA(Ala) + 11 tRNA(Arg) + 11 tRNA(Asn) + 14 tRNA(Asp) + 3 tRNA(Cys) + 8 tRNA(Gln) + 18 tRNA(Glu) + 14 tRNA(Gly) + 4 tRNA(His) + 18 tRNA(Ile) + 15 tRNA(Leu) + 18 tRNA(Lys) + 7 tRNA(Met) + 10 tRNA(Phe) + 10 tRNA(Pro) + 14 tRNA(Ser) + 18 tRNA(Thr) + tRNA(Trp) + 13 tRNA(Tyr) + 18 tRNA(Val) + YGL011C_peptide  (cytoplasm)

21013. r_YGL019W_peptide_translation
   1118 H2O + 559 ATP + 559 GTP + 12 Ala-tRNA(Ala) + 13 Arg-tRNA(Arg) + 6 Asn-tRNA(Asn) + 22 Asp-tRNA(Asp) + 9 Cys-tRNA(Cys) + 11 Gln-tRNA(Gln) + 36 Glu-tRNA(Glu) + 16 Gly-tRNA(Gly) + 8 His-tRNA(His) + 8 Ile-tRNA(Ile) + 21 Leu-tRNA(Leu) + 15 Lys-tRNA(Lys) + 8 Met-tRNA(Met) + 18 Phe-tRNA(Phe) + 13 Pro-tRNA(Pro) + 22 Ser-tRNA(Ser) + 10 Thr-tRNA(Thr) + 4 Trp-tRNA(Trp) + 12 Tyr-tRNA(Tyr) + 15 Val-tRNA(Val) → 1118 H+ + 1118 phosphate + 559 ADP + 559 GDP + 12 tRNA(Ala) + 13 tRNA(Arg) + 6 tRNA(Asn) + 22 tRNA(Asp) + 9 tRNA(Cys) + 11 tRNA(Gln) + 36 tRNA(Glu) + 16 tRNA(Gly) + 8 tRNA(His) + 8 tRNA(Ile) + 21 tRNA(Leu) + 15 tRNA(Lys) + 8 tRNA(Met) + 18 tRNA(Phe) + 13 tRNA(Pro) + 22 tRNA(Ser) + 10 tRNA(Thr) + 4 tRNA(Trp) + 12 tRNA(Tyr) + 15 tRNA(Val) + YGL019W_peptide  (cytoplasm)

21014. r_YGL029W_peptide_translation
   486 H2O + 243 ATP + 243 GTP + 11 Ala-tRNA(Ala) + 15 Arg-tRNA(Arg) + 4 Asn-tRNA(Asn) + 2 Asp-tRNA(Asp) + 4 Gln-tRNA(Gln) + 18 Glu-tRNA(Glu) + 3 Gly-tRNA(Gly) + His-tRNA(His) + Ile-tRNA(Ile) + 9 Leu-tRNA(Leu) + 27 Lys-tRNA(Lys) + 5 Met-tRNA(Met) + Phe-tRNA(Phe) + 2 Pro-tRNA(Pro) + 4 Ser-tRNA(Ser) + 5 Thr-tRNA(Thr) + 2 Trp-tRNA(Trp) + Tyr-tRNA(Tyr) + 6 Val-tRNA(Val) → 486 H+ + 486 phosphate + 243 ADP + 243 GDP + 11 tRNA(Ala) + 15 tRNA(Arg) + 4 tRNA(Asn) + 2 tRNA(Asp) + 4 tRNA(Gln) + 18 tRNA(Glu) + 3 tRNA(Gly) + tRNA(His) + tRNA(Ile) + 9 tRNA(Leu) + 27 tRNA(Lys) + 5 tRNA(Met) + tRNA(Phe) + 2 tRNA(Pro) + 4 tRNA(Ser) + 5 tRNA(Thr) + 2 tRNA(Trp) + tRNA(Tyr) + 6 tRNA(Val) + YGL029W_peptide  (cytoplasm)

21015. r_YGL030W_peptide_translation
   426 H2O + 213 ATP + 213 GTP + 8 Ala-tRNA(Ala) + 3 Arg-tRNA(Arg) + 4 Asn-tRNA(Asn) + 2 Asp-tRNA(Asp) + 4 Gln-tRNA(Gln) + 5 Glu-tRNA(Glu) + 9 Gly-tRNA(Gly) + 7 Ile-tRNA(Ile) + 13 Leu-tRNA(Leu) + 12 Lys-tRNA(Lys) + 3 Met-tRNA(Met) + 2 Phe-tRNA(Phe) + 2 Pro-tRNA(Pro) + 10 Ser-tRNA(Ser) + 7 Thr-tRNA(Thr) + 6 Tyr-tRNA(Tyr) + 9 Val-tRNA(Val) → 426 H+ + 426 phosphate + 213 ADP + 213 GDP + 8 tRNA(Ala) + 3 tRNA(Arg) + 4 tRNA(Asn) + 2 tRNA(Asp) + 4 tRNA(Gln) + 5 tRNA(Glu) + 9 tRNA(Gly) + 7 tRNA(Ile) + 13 tRNA(Leu) + 12 tRNA(Lys) + 3 tRNA(Met) + 2 tRNA(Phe) + 2 tRNA(Pro) + 10 tRNA(Ser) + 7 tRNA(Thr) + 6 tRNA(Tyr) + 9 tRNA(Val) + YGL030W_peptide  (cytoplasm)

21016. r_YGL031C_peptide_translation
   626 H2O + 313 ATP + 313 GTP + 18 Ala-tRNA(Ala) + 16 Arg-tRNA(Arg) + 4 Asn-tRNA(Asn) + 3 Asp-tRNA(Asp) + 7 Gln-tRNA(Gln) + 10 Glu-tRNA(Glu) + 8 Gly-tRNA(Gly) + 2 His-tRNA(His) + 7 Ile-tRNA(Ile) + 7 Leu-tRNA(Leu) + 30 Lys-tRNA(Lys) + 2 Met-tRNA(Met) + 8 Phe-tRNA(Phe) + 4 Pro-tRNA(Pro) + 14 Ser-tRNA(Ser) + 7 Thr-tRNA(Thr) + Trp-tRNA(Trp) + Tyr-tRNA(Tyr) + 7 Val-tRNA(Val) → 626 H+ + 626 phosphate + 313 ADP + 313 GDP + 18 tRNA(Ala) + 16 tRNA(Arg) + 4 tRNA(Asn) + 3 tRNA(Asp) + 7 tRNA(Gln) + 10 tRNA(Glu) + 8 tRNA(Gly) + 2 tRNA(His) + 7 tRNA(Ile) + 7 tRNA(Leu) + 30 tRNA(Lys) + 2 tRNA(Met) + 8 tRNA(Phe) + 4 tRNA(Pro) + 14 tRNA(Ser) + 7 tRNA(Thr) + tRNA(Trp) + tRNA(Tyr) + 7 tRNA(Val) + YGL031C_peptide  (cytoplasm)

21017. r_YGL048C_peptide_translation
   1626 H2O + 813 ATP + 813 GTP + 26 Ala-tRNA(Ala) + 27 Arg-tRNA(Arg) + 14 Asn-tRNA(Asn) + 20 Asp-tRNA(Asp) + 4 Cys-tRNA(Cys) + 13 Gln-tRNA(Gln) + 35 Glu-tRNA(Glu) + 27 Gly-tRNA(Gly) + 8 His-tRNA(His) + 31 Ile-tRNA(Ile) + 37 Leu-tRNA(Leu) + 36 Lys-tRNA(Lys) + 15 Met-tRNA(Met) + 10 Phe-tRNA(Phe) + 16 Pro-tRNA(Pro) + 24 Ser-tRNA(Ser) + 18 Thr-tRNA(Thr) + 8 Tyr-tRNA(Tyr) + 37 Val-tRNA(Val) → 1626 H+ + 1626 phosphate + 813 ADP + 813 GDP + 26 tRNA(Ala) + 27 tRNA(Arg) + 14 tRNA(Asn) + 20 tRNA(Asp) + 4 tRNA(Cys) + 13 tRNA(Gln) + 35 tRNA(Glu) + 27 tRNA(Gly) + 8 tRNA(His) + 31 tRNA(Ile) + 37 tRNA(Leu) + 36 tRNA(Lys) + 15 tRNA(Met) + 10 tRNA(Phe) + 16 tRNA(Pro) + 24 tRNA(Ser) + 18 tRNA(Thr) + 8 tRNA(Tyr) + 37 tRNA(Val) + YGL048C_peptide  (cytoplasm)

21018. r_YGL076C_peptide_translation
   982 H2O + 491 ATP + 491 GTP + 24 Ala-tRNA(Ala) + 15 Arg-tRNA(Arg) + 14 Asn-tRNA(Asn) + 4 Asp-tRNA(Asp) + 12 Gln-tRNA(Gln) + 16 Glu-tRNA(Glu) + 15 Gly-tRNA(Gly) + 4 His-tRNA(His) + 21 Ile-tRNA(Ile) + 20 Leu-tRNA(Leu) + 29 Lys-tRNA(Lys) + 3 Met-tRNA(Met) + 10 Phe-tRNA(Phe) + 11 Pro-tRNA(Pro) + 12 Ser-tRNA(Ser) + 9 Thr-tRNA(Thr) + 2 Trp-tRNA(Trp) + 10 Tyr-tRNA(Tyr) + 14 Val-tRNA(Val) → 982 H+ + 982 phosphate + 491 ADP + 491 GDP + 24 tRNA(Ala) + 15 tRNA(Arg) + 14 tRNA(Asn) + 4 tRNA(Asp) + 12 tRNA(Gln) + 16 tRNA(Glu) + 15 tRNA(Gly) + 4 tRNA(His) + 21 tRNA(Ile) + 20 tRNA(Leu) + 29 tRNA(Lys) + 3 tRNA(Met) + 10 tRNA(Phe) + 11 tRNA(Pro) + 12 tRNA(Ser) + 9 tRNA(Thr) + 2 tRNA(Trp) + 10 tRNA(Tyr) + 14 tRNA(Val) + YGL076C_peptide  (cytoplasm)

21019. r_YGL078C_peptide_translation
   2098 H2O + 1049 ATP + 1049 GTP + 33 Ala-tRNA(Ala) + 20 Arg-tRNA(Arg) + 20 Asn-tRNA(Asn) + 32 Asp-tRNA(Asp) + 3 Cys-tRNA(Cys) + 23 Gln-tRNA(Gln) + 44 Glu-tRNA(Glu) + 29 Gly-tRNA(Gly) + 11 His-tRNA(His) + 27 Ile-tRNA(Ile) + 49 Leu-tRNA(Leu) + 69 Lys-tRNA(Lys) + 7 Met-tRNA(Met) + 17 Phe-tRNA(Phe) + 22 Pro-tRNA(Pro) + 30 Ser-tRNA(Ser) + 31 Thr-tRNA(Thr) + 2 Trp-tRNA(Trp) + 13 Tyr-tRNA(Tyr) + 42 Val-tRNA(Val) → 2098 H+ + 2098 phosphate + 1049 ADP + 1049 GDP + 33 tRNA(Ala) + 20 tRNA(Arg) + 20 tRNA(Asn) + 32 tRNA(Asp) + 3 tRNA(Cys) + 23 tRNA(Gln) + 44 tRNA(Glu) + 29 tRNA(Gly) + 11 tRNA(His) + 27 tRNA(Ile) + 49 tRNA(Leu) + 69 tRNA(Lys) + 7 tRNA(Met) + 17 tRNA(Phe) + 22 tRNA(Pro) + 30 tRNA(Ser) + 31 tRNA(Thr) + 2 tRNA(Trp) + 13 tRNA(Tyr) + 42 tRNA(Val) + YGL078C_peptide  (cytoplasm)

21020. r_YGL099W_peptide_translation
   2566 H2O + 1283 ATP + 1283 GTP + 50 Ala-tRNA(Ala) + 38 Arg-tRNA(Arg) + 39 Asn-tRNA(Asn) + 43 Asp-tRNA(Asp) + 4 Cys-tRNA(Cys) + 27 Gln-tRNA(Gln) + 49 Glu-tRNA(Glu) + 35 Gly-tRNA(Gly) + 11 His-tRNA(His) + 28 Ile-tRNA(Ile) + 61 Leu-tRNA(Leu) + 62 Lys-tRNA(Lys) + 11 Met-tRNA(Met) + 24 Phe-tRNA(Phe) + 33 Pro-tRNA(Pro) + 37 Ser-tRNA(Ser) + 26 Thr-tRNA(Thr) + 7 Trp-tRNA(Trp) + 21 Tyr-tRNA(Tyr) + 35 Val-tRNA(Val) → 2566 H+ + 2566 phosphate + 1283 ADP + 1283 GDP + 50 tRNA(Ala) + 38 tRNA(Arg) + 39 tRNA(Asn) + 43 tRNA(Asp) + 4 tRNA(Cys) + 27 tRNA(Gln) + 49 tRNA(Glu) + 35 tRNA(Gly) + 11 tRNA(His) + 28 tRNA(Ile) + 61 tRNA(Leu) + 62 tRNA(Lys) + 11 tRNA(Met) + 24 tRNA(Phe) + 33 tRNA(Pro) + 37 tRNA(Ser) + 26 tRNA(Thr) + 7 tRNA(Trp) + 21 tRNA(Tyr) + 35 tRNA(Val) + YGL099W_peptide  (cytoplasm)

21021. r_YGL103W_peptide_translation
   602 H2O + 301 ATP + 301 GTP + 12 Ala-tRNA(Ala) + 12 Arg-tRNA(Arg) + 3 Asn-tRNA(Asn) + 5 Asp-tRNA(Asp) + 4 Gln-tRNA(Gln) + 5 Glu-tRNA(Glu) + 18 Gly-tRNA(Gly) + 10 His-tRNA(His) + 9 Ile-tRNA(Ile) + 9 Leu-tRNA(Leu) + 18 Lys-tRNA(Lys) + 5 Met-tRNA(Met) + 5 Phe-tRNA(Phe) + 8 Pro-tRNA(Pro) + 5 Ser-tRNA(Ser) + 5 Thr-tRNA(Thr) + 2 Trp-tRNA(Trp) + 5 Tyr-tRNA(Tyr) + 10 Val-tRNA(Val) → 602 H+ + 602 phosphate + 301 ADP + 301 GDP + 12 tRNA(Ala) + 12 tRNA(Arg) + 3 tRNA(Asn) + 5 tRNA(Asp) + 4 tRNA(Gln) + 5 tRNA(Glu) + 18 tRNA(Gly) + 10 tRNA(His) + 9 tRNA(Ile) + 9 tRNA(Leu) + 18 tRNA(Lys) + 5 tRNA(Met) + 5 tRNA(Phe) + 8 tRNA(Pro) + 5 tRNA(Ser) + 5 tRNA(Thr) + 2 tRNA(Trp) + 5 tRNA(Tyr) + 10 tRNA(Val) + YGL103W_peptide  (cytoplasm)

21022. r_YGL111W_peptide_translation
   1858 H2O + 929 ATP + 929 GTP + 26 Ala-tRNA(Ala) + 16 Arg-tRNA(Arg) + 20 Asn-tRNA(Asn) + 34 Asp-tRNA(Asp) + 3 Cys-tRNA(Cys) + 13 Gln-tRNA(Gln) + 33 Glu-tRNA(Glu) + 27 Gly-tRNA(Gly) + 8 His-tRNA(His) + 26 Ile-tRNA(Ile) + 49 Leu-tRNA(Leu) + 52 Lys-tRNA(Lys) + 10 Met-tRNA(Met) + 19 Phe-tRNA(Phe) + 15 Pro-tRNA(Pro) + 41 Ser-tRNA(Ser) + 20 Thr-tRNA(Thr) + 5 Trp-tRNA(Trp) + 11 Tyr-tRNA(Tyr) + 36 Val-tRNA(Val) → 1858 H+ + 1858 phosphate + 929 ADP + 929 GDP + 26 tRNA(Ala) + 16 tRNA(Arg) + 20 tRNA(Asn) + 34 tRNA(Asp) + 3 tRNA(Cys) + 13 tRNA(Gln) + 33 tRNA(Glu) + 27 tRNA(Gly) + 8 tRNA(His) + 26 tRNA(Ile) + 49 tRNA(Leu) + 52 tRNA(Lys) + 10 tRNA(Met) + 19 tRNA(Phe) + 15 tRNA(Pro) + 41 tRNA(Ser) + 20 tRNA(Thr) + 5 tRNA(Trp) + 11 tRNA(Tyr) + 36 tRNA(Val) + YGL111W_peptide  (cytoplasm)

21023. r_YGL120C_peptide_translation
   3074 H2O + 1537 ATP + 1537 GTP + 50 Ala-tRNA(Ala) + 48 Arg-tRNA(Arg) + 28 Asn-tRNA(Asn) + 46 Asp-tRNA(Asp) + 7 Cys-tRNA(Cys) + 33 Gln-tRNA(Gln) + 66 Glu-tRNA(Glu) + 38 Gly-tRNA(Gly) + 22 His-tRNA(His) + 46 Ile-tRNA(Ile) + 77 Leu-tRNA(Leu) + 51 Lys-tRNA(Lys) + 19 Met-tRNA(Met) + 30 Phe-tRNA(Phe) + 42 Pro-tRNA(Pro) + 48 Ser-tRNA(Ser) + 38 Thr-tRNA(Thr) + 3 Trp-tRNA(Trp) + 30 Tyr-tRNA(Tyr) + 46 Val-tRNA(Val) → 3074 H+ + 3074 phosphate + 1537 ADP + 1537 GDP + 50 tRNA(Ala) + 48 tRNA(Arg) + 28 tRNA(Asn) + 46 tRNA(Asp) + 7 tRNA(Cys) + 33 tRNA(Gln) + 66 tRNA(Glu) + 38 tRNA(Gly) + 22 tRNA(His) + 46 tRNA(Ile) + 77 tRNA(Leu) + 51 tRNA(Lys) + 19 tRNA(Met) + 30 tRNA(Phe) + 42 tRNA(Pro) + 48 tRNA(Ser) + 38 tRNA(Thr) + 3 tRNA(Trp) + 30 tRNA(Tyr) + 46 tRNA(Val) + YGL120C_peptide  (cytoplasm)

21024. r_YGL123W_peptide_translation
   1022 H2O + 511 ATP + 511 GTP + 21 Ala-tRNA(Ala) + 18 Arg-tRNA(Arg) + 10 Asn-tRNA(Asn) + 6 Asp-tRNA(Asp) + Cys-tRNA(Cys) + 13 Gln-tRNA(Gln) + 12 Glu-tRNA(Glu) + 28 Gly-tRNA(Gly) + 3 His-tRNA(His) + 17 Ile-tRNA(Ile) + 21 Leu-tRNA(Leu) + 20 Lys-tRNA(Lys) + 3 Met-tRNA(Met) + 7 Phe-tRNA(Phe) + 16 Pro-tRNA(Pro) + 12 Ser-tRNA(Ser) + 19 Thr-tRNA(Thr) + 3 Trp-tRNA(Trp) + 4 Tyr-tRNA(Tyr) + 21 Val-tRNA(Val) → 1022 H+ + 1022 phosphate + 511 ADP + 511 GDP + 21 tRNA(Ala) + 18 tRNA(Arg) + 10 tRNA(Asn) + 6 tRNA(Asp) + tRNA(Cys) + 13 tRNA(Gln) + 12 tRNA(Glu) + 28 tRNA(Gly) + 3 tRNA(His) + 17 tRNA(Ile) + 21 tRNA(Leu) + 20 tRNA(Lys) + 3 tRNA(Met) + 7 tRNA(Phe) + 16 tRNA(Pro) + 12 tRNA(Ser) + 19 tRNA(Thr) + 3 tRNA(Trp) + 4 tRNA(Tyr) + 21 tRNA(Val) + YGL123W_peptide  (cytoplasm)

21025. r_YGL135W_peptide_translation
   874 H2O + 437 ATP + 437 GTP + 9 Ala-tRNA(Ala) + 9 Arg-tRNA(Arg) + 14 Asn-tRNA(Asn) + 12 Asp-tRNA(Asp) + 4 Cys-tRNA(Cys) + 8 Gln-tRNA(Gln) + 9 Glu-tRNA(Glu) + 10 Gly-tRNA(Gly) + 2 His-tRNA(His) + 8 Ile-tRNA(Ile) + 25 Leu-tRNA(Leu) + 28 Lys-tRNA(Lys) + 7 Met-tRNA(Met) + 10 Phe-tRNA(Phe) + 9 Pro-tRNA(Pro) + 19 Ser-tRNA(Ser) + 6 Thr-tRNA(Thr) + Trp-tRNA(Trp) + 5 Tyr-tRNA(Tyr) + 23 Val-tRNA(Val) → 874 H+ + 874 phosphate + 437 ADP + 437 GDP + 9 tRNA(Ala) + 9 tRNA(Arg) + 14 tRNA(Asn) + 12 tRNA(Asp) + 4 tRNA(Cys) + 8 tRNA(Gln) + 9 tRNA(Glu) + 10 tRNA(Gly) + 2 tRNA(His) + 8 tRNA(Ile) + 25 tRNA(Leu) + 28 tRNA(Lys) + 7 tRNA(Met) + 10 tRNA(Phe) + 9 tRNA(Pro) + 19 tRNA(Ser) + 6 tRNA(Thr) + tRNA(Trp) + 5 tRNA(Tyr) + 23 tRNA(Val) + YGL135W_peptide  (cytoplasm)

21026. r_YGL141W_peptide_translation
   3646 H2O + 1823 ATP + 1823 GTP + 42 Ala-tRNA(Ala) + 44 Arg-tRNA(Arg) + 57 Asn-tRNA(Asn) + 60 Asp-tRNA(Asp) + 9 Cys-tRNA(Cys) + 22 Gln-tRNA(Gln) + 67 Glu-tRNA(Glu) + 30 Gly-tRNA(Gly) + 17 His-tRNA(His) + 50 Ile-tRNA(Ile) + 120 Leu-tRNA(Leu) + 73 Lys-tRNA(Lys) + 18 Met-tRNA(Met) + 57 Phe-tRNA(Phe) + 31 Pro-tRNA(Pro) + 80 Ser-tRNA(Ser) + 43 Thr-tRNA(Thr) + 9 Trp-tRNA(Trp) + 39 Tyr-tRNA(Tyr) + 43 Val-tRNA(Val) → 3646 H+ + 3646 phosphate + 1823 ADP + 1823 GDP + 42 tRNA(Ala) + 44 tRNA(Arg) + 57 tRNA(Asn) + 60 tRNA(Asp) + 9 tRNA(Cys) + 22 tRNA(Gln) + 67 tRNA(Glu) + 30 tRNA(Gly) + 17 tRNA(His) + 50 tRNA(Ile) + 120 tRNA(Leu) + 73 tRNA(Lys) + 18 tRNA(Met) + 57 tRNA(Phe) + 31 tRNA(Pro) + 80 tRNA(Ser) + 43 tRNA(Thr) + 9 tRNA(Trp) + 39 tRNA(Tyr) + 43 tRNA(Val) + YGL141W_peptide  (cytoplasm)

21027. r_YGL147C_peptide_translation
   770 H2O + 385 ATP + 385 GTP + 7 Ala-tRNA(Ala) + 11 Arg-tRNA(Arg) + 13 Asn-tRNA(Asn) + 11 Asp-tRNA(Asp) + Cys-tRNA(Cys) + 7 Gln-tRNA(Gln) + 9 Glu-tRNA(Glu) + 13 Gly-tRNA(Gly) + 5 His-tRNA(His) + 17 Ile-tRNA(Ile) + 10 Leu-tRNA(Leu) + 20 Lys-tRNA(Lys) + 4 Met-tRNA(Met) + 7 Phe-tRNA(Phe) + 4 Pro-tRNA(Pro) + 8 Ser-tRNA(Ser) + 12 Thr-tRNA(Thr) + 6 Tyr-tRNA(Tyr) + 27 Val-tRNA(Val) → 770 H+ + 770 phosphate + 385 ADP + 385 GDP + 7 tRNA(Ala) + 11 tRNA(Arg) + 13 tRNA(Asn) + 11 tRNA(Asp) + tRNA(Cys) + 7 tRNA(Gln) + 9 tRNA(Glu) + 13 tRNA(Gly) + 5 tRNA(His) + 17 tRNA(Ile) + 10 tRNA(Leu) + 20 tRNA(Lys) + 4 tRNA(Met) + 7 tRNA(Phe) + 4 tRNA(Pro) + 8 tRNA(Ser) + 12 tRNA(Thr) + 6 tRNA(Tyr) + 27 tRNA(Val) + YGL147C_peptide  (cytoplasm)

21028. r_YGL171W_peptide_translation
   2262 H2O + 1131 ATP + 1131 GTP + 35 Ala-tRNA(Ala) + 33 Arg-tRNA(Arg) + 29 Asn-tRNA(Asn) + 35 Asp-tRNA(Asp) + 9 Cys-tRNA(Cys) + 19 Gln-tRNA(Gln) + 43 Glu-tRNA(Glu) + 30 Gly-tRNA(Gly) + 8 His-tRNA(His) + 56 Ile-tRNA(Ile) + 44 Leu-tRNA(Leu) + 62 Lys-tRNA(Lys) + 12 Met-tRNA(Met) + 22 Phe-tRNA(Phe) + 21 Pro-tRNA(Pro) + 38 Ser-tRNA(Ser) + 25 Thr-tRNA(Thr) + 2 Trp-tRNA(Trp) + 9 Tyr-tRNA(Tyr) + 33 Val-tRNA(Val) → 2262 H+ + 2262 phosphate + 1131 ADP + 1131 GDP + 35 tRNA(Ala) + 33 tRNA(Arg) + 29 tRNA(Asn) + 35 tRNA(Asp) + 9 tRNA(Cys) + 19 tRNA(Gln) + 43 tRNA(Glu) + 30 tRNA(Gly) + 8 tRNA(His) + 56 tRNA(Ile) + 44 tRNA(Leu) + 62 tRNA(Lys) + 12 tRNA(Met) + 22 tRNA(Phe) + 21 tRNA(Pro) + 38 tRNA(Ser) + 25 tRNA(Thr) + 2 tRNA(Trp) + 9 tRNA(Tyr) + 33 tRNA(Val) + YGL171W_peptide  (cytoplasm)

21029. r_YGL173C_peptide_translation
   6118 H2O + 3059 ATP + 3059 GTP + 66 Ala-tRNA(Ala) + 65 Arg-tRNA(Arg) + 89 Asn-tRNA(Asn) + 93 Asp-tRNA(Asp) + 6 Cys-tRNA(Cys) + 63 Gln-tRNA(Gln) + 113 Glu-tRNA(Glu) + 82 Gly-tRNA(Gly) + 43 His-tRNA(His) + 95 Ile-tRNA(Ile) + 146 Leu-tRNA(Leu) + 138 Lys-tRNA(Lys) + 37 Met-tRNA(Met) + 78 Phe-tRNA(Phe) + 91 Pro-tRNA(Pro) + 107 Ser-tRNA(Ser) + 73 Thr-tRNA(Thr) + 13 Trp-tRNA(Trp) + 59 Tyr-tRNA(Tyr) + 72 Val-tRNA(Val) → 6118 H+ + 6118 phosphate + 3059 ADP + 3059 GDP + 66 tRNA(Ala) + 65 tRNA(Arg) + 89 tRNA(Asn) + 93 tRNA(Asp) + 6 tRNA(Cys) + 63 tRNA(Gln) + 113 tRNA(Glu) + 82 tRNA(Gly) + 43 tRNA(His) + 95 tRNA(Ile) + 146 tRNA(Leu) + 138 tRNA(Lys) + 37 tRNA(Met) + 78 tRNA(Phe) + 91 tRNA(Pro) + 107 tRNA(Ser) + 73 tRNA(Thr) + 13 tRNA(Trp) + 59 tRNA(Tyr) + 72 tRNA(Val) + YGL173C_peptide  (cytoplasm)

21030. r_YGL189C_peptide_translation
   482 H2O + 241 ATP + 241 GTP + 15 Ala-tRNA(Ala) + 16 Arg-tRNA(Arg) + 8 Asn-tRNA(Asn) + 4 Asp-tRNA(Asp) + 4 Cys-tRNA(Cys) + Gln-tRNA(Gln) + 5 Glu-tRNA(Glu) + 3 Gly-tRNA(Gly) + 3 His-tRNA(His) + 6 Ile-tRNA(Ile) + 4 Leu-tRNA(Leu) + 15 Lys-tRNA(Lys) + 3 Met-tRNA(Met) + Phe-tRNA(Phe) + 9 Pro-tRNA(Pro) + 8 Ser-tRNA(Ser) + Thr-tRNA(Thr) + 4 Tyr-tRNA(Tyr) + 10 Val-tRNA(Val) → 482 H+ + 482 phosphate + 241 ADP + 241 GDP + 15 tRNA(Ala) + 16 tRNA(Arg) + 8 tRNA(Asn) + 4 tRNA(Asp) + 4 tRNA(Cys) + tRNA(Gln) + 5 tRNA(Glu) + 3 tRNA(Gly) + 3 tRNA(His) + 6 tRNA(Ile) + 4 tRNA(Leu) + 15 tRNA(Lys) + 3 tRNA(Met) + tRNA(Phe) + 9 tRNA(Pro) + 8 tRNA(Ser) + tRNA(Thr) + 4 tRNA(Tyr) + 10 tRNA(Val) + YGL189C_peptide  (cytoplasm)

21031. r_YGL246C_peptide_translation
   1554 H2O + 777 ATP + 777 GTP + 19 Ala-tRNA(Ala) + 22 Arg-tRNA(Arg) + 21 Asn-tRNA(Asn) + 24 Asp-tRNA(Asp) + 7 Cys-tRNA(Cys) + 11 Gln-tRNA(Gln) + 34 Glu-tRNA(Glu) + 22 Gly-tRNA(Gly) + 8 His-tRNA(His) + 26 Ile-tRNA(Ile) + 39 Leu-tRNA(Leu) + 32 Lys-tRNA(Lys) + 3 Met-tRNA(Met) + 22 Phe-tRNA(Phe) + 11 Pro-tRNA(Pro) + 27 Ser-tRNA(Ser) + 20 Thr-tRNA(Thr) + 4 Trp-tRNA(Trp) + 15 Tyr-tRNA(Tyr) + 21 Val-tRNA(Val) → 1554 H+ + 1554 phosphate + 777 ADP + 777 GDP + 19 tRNA(Ala) + 22 tRNA(Arg) + 21 tRNA(Asn) + 24 tRNA(Asp) + 7 tRNA(Cys) + 11 tRNA(Gln) + 34 tRNA(Glu) + 22 tRNA(Gly) + 8 tRNA(His) + 26 tRNA(Ile) + 39 tRNA(Leu) + 32 tRNA(Lys) + 3 tRNA(Met) + 22 tRNA(Phe) + 11 tRNA(Pro) + 27 tRNA(Ser) + 20 tRNA(Thr) + 4 tRNA(Trp) + 15 tRNA(Tyr) + 21 tRNA(Val) + YGL246C_peptide  (cytoplasm)

21032. r_YGR027C_peptide_translation
   438 H2O + 219 ATP + 219 GTP + 14 Ala-tRNA(Ala) + 7 Arg-tRNA(Arg) + 4 Asp-tRNA(Asp) + 5 Gln-tRNA(Gln) + 5 Glu-tRNA(Glu) + 5 Gly-tRNA(Gly) + 3 His-tRNA(His) + 8 Ile-tRNA(Ile) + 9 Leu-tRNA(Leu) + 18 Lys-tRNA(Lys) + 3 Met-tRNA(Met) + 4 Pro-tRNA(Pro) + 10 Ser-tRNA(Ser) + 3 Thr-tRNA(Thr) + Trp-tRNA(Trp) + 4 Tyr-tRNA(Tyr) + 6 Val-tRNA(Val) → 438 H+ + 438 phosphate + 219 ADP + 219 GDP + 14 tRNA(Ala) + 7 tRNA(Arg) + 4 tRNA(Asp) + 5 tRNA(Gln) + 5 tRNA(Glu) + 5 tRNA(Gly) + 3 tRNA(His) + 8 tRNA(Ile) + 9 tRNA(Leu) + 18 tRNA(Lys) + 3 tRNA(Met) + 4 tRNA(Pro) + 10 tRNA(Ser) + 3 tRNA(Thr) + tRNA(Trp) + 4 tRNA(Tyr) + 6 tRNA(Val) + YGR027C_peptide  (cytoplasm)

21033. r_YGR034W_peptide_translation
   514 H2O + 257 ATP + 257 GTP + 10 Ala-tRNA(Ala) + 12 Arg-tRNA(Arg) + 2 Asn-tRNA(Asn) + 7 Asp-tRNA(Asp) + 5 Gln-tRNA(Gln) + 6 Glu-tRNA(Glu) + 7 Gly-tRNA(Gly) + 2 His-tRNA(His) + 6 Ile-tRNA(Ile) + 14 Leu-tRNA(Leu) + 18 Lys-tRNA(Lys) + 2 Met-tRNA(Met) + 2 Phe-tRNA(Phe) + 5 Pro-tRNA(Pro) + 12 Ser-tRNA(Ser) + 3 Thr-tRNA(Thr) + 3 Tyr-tRNA(Tyr) + 12 Val-tRNA(Val) → 514 H+ + 514 phosphate + 257 ADP + 257 GDP + 10 tRNA(Ala) + 12 tRNA(Arg) + 2 tRNA(Asn) + 7 tRNA(Asp) + 5 tRNA(Gln) + 6 tRNA(Glu) + 7 tRNA(Gly) + 2 tRNA(His) + 6 tRNA(Ile) + 14 tRNA(Leu) + 18 tRNA(Lys) + 2 tRNA(Met) + 2 tRNA(Phe) + 5 tRNA(Pro) + 12 tRNA(Ser) + 3 tRNA(Thr) + 3 tRNA(Tyr) + 12 tRNA(Val) + YGR034W_peptide  (cytoplasm)

21034. r_YGR081C_peptide_translation
   846 H2O + 423 ATP + 423 GTP + 12 Ala-tRNA(Ala) + 17 Arg-tRNA(Arg) + 21 Asn-tRNA(Asn) + 16 Asp-tRNA(Asp) + 12 Gln-tRNA(Gln) + 13 Glu-tRNA(Glu) + 9 Gly-tRNA(Gly) + His-tRNA(His) + 13 Ile-tRNA(Ile) + 19 Leu-tRNA(Leu) + 26 Lys-tRNA(Lys) + 6 Met-tRNA(Met) + 8 Phe-tRNA(Phe) + 7 Pro-tRNA(Pro) + 15 Ser-tRNA(Ser) + 8 Thr-tRNA(Thr) + Tyr-tRNA(Tyr) + 7 Val-tRNA(Val) → 846 H+ + 846 phosphate + 423 ADP + 423 GDP + 12 tRNA(Ala) + 17 tRNA(Arg) + 21 tRNA(Asn) + 16 tRNA(Asp) + 12 tRNA(Gln) + 13 tRNA(Glu) + 9 tRNA(Gly) + tRNA(His) + 13 tRNA(Ile) + 19 tRNA(Leu) + 26 tRNA(Lys) + 6 tRNA(Met) + 8 tRNA(Phe) + 7 tRNA(Pro) + 15 tRNA(Ser) + 8 tRNA(Thr) + tRNA(Tyr) + 7 tRNA(Val) + YGR081C_peptide  (cytoplasm)

21035. r_YGR085C_peptide_translation
   702 H2O + 351 ATP + 351 GTP + 8 Ala-tRNA(Ala) + 16 Arg-tRNA(Arg) + 7 Asn-tRNA(Asn) + 11 Asp-tRNA(Asp) + Cys-tRNA(Cys) + 6 Gln-tRNA(Gln) + 10 Glu-tRNA(Glu) + 15 Gly-tRNA(Gly) + 3 His-tRNA(His) + 10 Ile-tRNA(Ile) + 11 Leu-tRNA(Leu) + 17 Lys-tRNA(Lys) + 5 Met-tRNA(Met) + 7 Phe-tRNA(Phe) + 5 Pro-tRNA(Pro) + 10 Ser-tRNA(Ser) + 12 Thr-tRNA(Thr) + Trp-tRNA(Trp) + 5 Tyr-tRNA(Tyr) + 15 Val-tRNA(Val) → 702 H+ + 702 phosphate + 351 ADP + 351 GDP + 8 tRNA(Ala) + 16 tRNA(Arg) + 7 tRNA(Asn) + 11 tRNA(Asp) + tRNA(Cys) + 6 tRNA(Gln) + 10 tRNA(Glu) + 15 tRNA(Gly) + 3 tRNA(His) + 10 tRNA(Ile) + 11 tRNA(Leu) + 17 tRNA(Lys) + 5 tRNA(Met) + 7 tRNA(Phe) + 5 tRNA(Pro) + 10 tRNA(Ser) + 12 tRNA(Thr) + tRNA(Trp) + 5 tRNA(Tyr) + 15 tRNA(Val) + YGR085C_peptide  (cytoplasm)

21036. r_YGR090W_peptide_translation
   4954 H2O + 2477 ATP + 2477 GTP + 59 Ala-tRNA(Ala) + 39 Arg-tRNA(Arg) + 80 Asn-tRNA(Asn) + 66 Asp-tRNA(Asp) + 11 Cys-tRNA(Cys) + 42 Gln-tRNA(Gln) + 71 Glu-tRNA(Glu) + 53 Gly-tRNA(Gly) + 29 His-tRNA(His) + 80 Ile-tRNA(Ile) + 141 Leu-tRNA(Leu) + 108 Lys-tRNA(Lys) + 16 Met-tRNA(Met) + 79 Phe-tRNA(Phe) + 57 Pro-tRNA(Pro) + 114 Ser-tRNA(Ser) + 78 Thr-tRNA(Thr) + 8 Trp-tRNA(Trp) + 45 Tyr-tRNA(Tyr) + 62 Val-tRNA(Val) → 4954 H+ + 4954 phosphate + 2477 ADP + 2477 GDP + 59 tRNA(Ala) + 39 tRNA(Arg) + 80 tRNA(Asn) + 66 tRNA(Asp) + 11 tRNA(Cys) + 42 tRNA(Gln) + 71 tRNA(Glu) + 53 tRNA(Gly) + 29 tRNA(His) + 80 tRNA(Ile) + 141 tRNA(Leu) + 108 tRNA(Lys) + 16 tRNA(Met) + 79 tRNA(Phe) + 57 tRNA(Pro) + 114 tRNA(Ser) + 78 tRNA(Thr) + 8 tRNA(Trp) + 45 tRNA(Tyr) + 62 tRNA(Val) + YGR090W_peptide  (cytoplasm)

21037. r_YGR103W_peptide_translation
   2426 H2O + 1213 ATP + 1213 GTP + 37 Ala-tRNA(Ala) + 26 Arg-tRNA(Arg) + 30 Asn-tRNA(Asn) + 43 Asp-tRNA(Asp) + 4 Cys-tRNA(Cys) + 26 Gln-tRNA(Gln) + 70 Glu-tRNA(Glu) + 20 Gly-tRNA(Gly) + 6 His-tRNA(His) + 37 Ile-tRNA(Ile) + 52 Leu-tRNA(Leu) + 75 Lys-tRNA(Lys) + 11 Met-tRNA(Met) + 22 Phe-tRNA(Phe) + 25 Pro-tRNA(Pro) + 42 Ser-tRNA(Ser) + 22 Thr-tRNA(Thr) + 4 Trp-tRNA(Trp) + 22 Tyr-tRNA(Tyr) + 32 Val-tRNA(Val) → 2426 H+ + 2426 phosphate + 1213 ADP + 1213 GDP + 37 tRNA(Ala) + 26 tRNA(Arg) + 30 tRNA(Asn) + 43 tRNA(Asp) + 4 tRNA(Cys) + 26 tRNA(Gln) + 70 tRNA(Glu) + 20 tRNA(Gly) + 6 tRNA(His) + 37 tRNA(Ile) + 52 tRNA(Leu) + 75 tRNA(Lys) + 11 tRNA(Met) + 22 tRNA(Phe) + 25 tRNA(Pro) + 42 tRNA(Ser) + 22 tRNA(Thr) + 4 tRNA(Trp) + 22 tRNA(Tyr) + 32 tRNA(Val) + YGR103W_peptide  (cytoplasm)

21038. r_YGR118W_peptide_translation
   586 H2O + 293 ATP + 293 GTP + 9 Ala-tRNA(Ala) + 12 Arg-tRNA(Arg) + 10 Asn-tRNA(Asn) + 4 Asp-tRNA(Asp) + 2 Cys-tRNA(Cys) + 2 Gln-tRNA(Gln) + 7 Glu-tRNA(Glu) + 16 Gly-tRNA(Gly) + 2 His-tRNA(His) + 5 Ile-tRNA(Ile) + 13 Leu-tRNA(Leu) + 22 Lys-tRNA(Lys) + 2 Met-tRNA(Met) + 6 Phe-tRNA(Phe) + 6 Pro-tRNA(Pro) + 10 Ser-tRNA(Ser) + 2 Thr-tRNA(Thr) + 2 Trp-tRNA(Trp) + Tyr-tRNA(Tyr) + 13 Val-tRNA(Val) → 586 H+ + 586 phosphate + 293 ADP + 293 GDP + 9 tRNA(Ala) + 12 tRNA(Arg) + 10 tRNA(Asn) + 4 tRNA(Asp) + 2 tRNA(Cys) + 2 tRNA(Gln) + 7 tRNA(Glu) + 16 tRNA(Gly) + 2 tRNA(His) + 5 tRNA(Ile) + 13 tRNA(Leu) + 22 tRNA(Lys) + 2 tRNA(Met) + 6 tRNA(Phe) + 6 tRNA(Pro) + 10 tRNA(Ser) + 2 tRNA(Thr) + 2 tRNA(Trp) + tRNA(Tyr) + 13 tRNA(Val) + YGR118W_peptide  (cytoplasm)

21039. r_YGR128C_peptide_translation
   2858 H2O + 1429 ATP + 1429 GTP + 24 Ala-tRNA(Ala) + 16 Arg-tRNA(Arg) + 51 Asn-tRNA(Asn) + 51 Asp-tRNA(Asp) + 11 Cys-tRNA(Cys) + 30 Gln-tRNA(Gln) + 41 Glu-tRNA(Glu) + 32 Gly-tRNA(Gly) + 10 His-tRNA(His) + 58 Ile-tRNA(Ile) + 90 Leu-tRNA(Leu) + 53 Lys-tRNA(Lys) + 7 Met-tRNA(Met) + 39 Phe-tRNA(Phe) + 27 Pro-tRNA(Pro) + 69 Ser-tRNA(Ser) + 49 Thr-tRNA(Thr) + 3 Trp-tRNA(Trp) + 21 Tyr-tRNA(Tyr) + 32 Val-tRNA(Val) → 2858 H+ + 2858 phosphate + 1429 ADP + 1429 GDP + 24 tRNA(Ala) + 16 tRNA(Arg) + 51 tRNA(Asn) + 51 tRNA(Asp) + 11 tRNA(Cys) + 30 tRNA(Gln) + 41 tRNA(Glu) + 32 tRNA(Gly) + 10 tRNA(His) + 58 tRNA(Ile) + 90 tRNA(Leu) + 53 tRNA(Lys) + 7 tRNA(Met) + 39 tRNA(Phe) + 27 tRNA(Pro) + 69 tRNA(Ser) + 49 tRNA(Thr) + 3 tRNA(Trp) + 21 tRNA(Tyr) + 32 tRNA(Val) + YGR128C_peptide  (cytoplasm)

21040. r_YGR135W_peptide_translation
   1038 H2O + 519 ATP + 519 GTP + 24 Ala-tRNA(Ala) + 12 Arg-tRNA(Arg) + 8 Asn-tRNA(Asn) + 22 Asp-tRNA(Asp) + 10 Gln-tRNA(Gln) + 17 Glu-tRNA(Glu) + 18 Gly-tRNA(Gly) + 3 His-tRNA(His) + 20 Ile-tRNA(Ile) + 22 Leu-tRNA(Leu) + 19 Lys-tRNA(Lys) + 6 Met-tRNA(Met) + 5 Phe-tRNA(Phe) + 5 Pro-tRNA(Pro) + 17 Ser-tRNA(Ser) + 22 Thr-tRNA(Thr) + Trp-tRNA(Trp) + 16 Tyr-tRNA(Tyr) + 12 Val-tRNA(Val) → 1038 H+ + 1038 phosphate + 519 ADP + 519 GDP + 24 tRNA(Ala) + 12 tRNA(Arg) + 8 tRNA(Asn) + 22 tRNA(Asp) + 10 tRNA(Gln) + 17 tRNA(Glu) + 18 tRNA(Gly) + 3 tRNA(His) + 20 tRNA(Ile) + 22 tRNA(Leu) + 19 tRNA(Lys) + 6 tRNA(Met) + 5 tRNA(Phe) + 5 tRNA(Pro) + 17 tRNA(Ser) + 22 tRNA(Thr) + tRNA(Trp) + 16 tRNA(Tyr) + 12 tRNA(Val) + YGR135W_peptide  (cytoplasm)

21041. r_YGR148C_peptide_translation
   626 H2O + 313 ATP + 313 GTP + 18 Ala-tRNA(Ala) + 17 Arg-tRNA(Arg) + 4 Asn-tRNA(Asn) + 3 Asp-tRNA(Asp) + 7 Gln-tRNA(Gln) + 10 Glu-tRNA(Glu) + 9 Gly-tRNA(Gly) + 2 His-tRNA(His) + 6 Ile-tRNA(Ile) + 7 Leu-tRNA(Leu) + 29 Lys-tRNA(Lys) + 2 Met-tRNA(Met) + 7 Phe-tRNA(Phe) + 4 Pro-tRNA(Pro) + 13 Ser-tRNA(Ser) + 6 Thr-tRNA(Thr) + Trp-tRNA(Trp) + Tyr-tRNA(Tyr) + 10 Val-tRNA(Val) → 626 H+ + 626 phosphate + 313 ADP + 313 GDP + 18 tRNA(Ala) + 17 tRNA(Arg) + 4 tRNA(Asn) + 3 tRNA(Asp) + 7 tRNA(Gln) + 10 tRNA(Glu) + 9 tRNA(Gly) + 2 tRNA(His) + 6 tRNA(Ile) + 7 tRNA(Leu) + 29 tRNA(Lys) + 2 tRNA(Met) + 7 tRNA(Phe) + 4 tRNA(Pro) + 13 tRNA(Ser) + 6 tRNA(Thr) + tRNA(Trp) + tRNA(Tyr) + 10 tRNA(Val) + YGR148C_peptide  (cytoplasm)

21042. r_YGR159C_peptide_translation
   1662 H2O + 831 ATP + 831 GTP + 24 Ala-tRNA(Ala) + 24 Arg-tRNA(Arg) + 17 Asn-tRNA(Asn) + 27 Asp-tRNA(Asp) + Cys-tRNA(Cys) + 7 Gln-tRNA(Gln) + 57 Glu-tRNA(Glu) + 42 Gly-tRNA(Gly) + 3 His-tRNA(His) + 11 Ile-tRNA(Ile) + 10 Leu-tRNA(Leu) + 38 Lys-tRNA(Lys) + 5 Met-tRNA(Met) + 16 Phe-tRNA(Phe) + 13 Pro-tRNA(Pro) + 85 Ser-tRNA(Ser) + 15 Thr-tRNA(Thr) + 2 Trp-tRNA(Trp) + 6 Tyr-tRNA(Tyr) + 12 Val-tRNA(Val) → 1662 H+ + 1662 phosphate + 831 ADP + 831 GDP + 24 tRNA(Ala) + 24 tRNA(Arg) + 17 tRNA(Asn) + 27 tRNA(Asp) + tRNA(Cys) + 7 tRNA(Gln) + 57 tRNA(Glu) + 42 tRNA(Gly) + 3 tRNA(His) + 11 tRNA(Ile) + 10 tRNA(Leu) + 38 tRNA(Lys) + 5 tRNA(Met) + 16 tRNA(Phe) + 13 tRNA(Pro) + 85 tRNA(Ser) + 15 tRNA(Thr) + 2 tRNA(Trp) + 6 tRNA(Tyr) + 12 tRNA(Val) + YGR159C_peptide  (cytoplasm)

21043. r_YGR214W_peptide_translation
   1014 H2O + 507 ATP + 507 GTP + 31 Ala-tRNA(Ala) + 15 Arg-tRNA(Arg) + 11 Asn-tRNA(Asn) + 13 Asp-tRNA(Asp) + Cys-tRNA(Cys) + 9 Gln-tRNA(Gln) + 27 Glu-tRNA(Glu) + 11 Gly-tRNA(Gly) + 5 His-tRNA(His) + 15 Ile-tRNA(Ile) + 19 Leu-tRNA(Leu) + 7 Lys-tRNA(Lys) + 3 Met-tRNA(Met) + 9 Phe-tRNA(Phe) + 16 Pro-tRNA(Pro) + 11 Ser-tRNA(Ser) + 17 Thr-tRNA(Thr) + 5 Trp-tRNA(Trp) + 6 Tyr-tRNA(Tyr) + 22 Val-tRNA(Val) → 1014 H+ + 1014 phosphate + 507 ADP + 507 GDP + 31 tRNA(Ala) + 15 tRNA(Arg) + 11 tRNA(Asn) + 13 tRNA(Asp) + tRNA(Cys) + 9 tRNA(Gln) + 27 tRNA(Glu) + 11 tRNA(Gly) + 5 tRNA(His) + 15 tRNA(Ile) + 19 tRNA(Leu) + 7 tRNA(Lys) + 3 tRNA(Met) + 9 tRNA(Phe) + 16 tRNA(Pro) + 11 tRNA(Ser) + 17 tRNA(Thr) + 5 tRNA(Trp) + 6 tRNA(Tyr) + 22 tRNA(Val) + YGR214W_peptide  (cytoplasm)

21044. r_YGR245C_peptide_translation
   3074 H2O + 1537 ATP + 1537 GTP + 55 Ala-tRNA(Ala) + 46 Arg-tRNA(Arg) + 36 Asn-tRNA(Asn) + 59 Asp-tRNA(Asp) + 8 Cys-tRNA(Cys) + 33 Gln-tRNA(Gln) + 67 Glu-tRNA(Glu) + 47 Gly-tRNA(Gly) + 15 His-tRNA(His) + 39 Ile-tRNA(Ile) + 73 Leu-tRNA(Leu) + 76 Lys-tRNA(Lys) + 24 Met-tRNA(Met) + 24 Phe-tRNA(Phe) + 19 Pro-tRNA(Pro) + 53 Ser-tRNA(Ser) + 34 Thr-tRNA(Thr) + 6 Trp-tRNA(Trp) + 13 Tyr-tRNA(Tyr) + 41 Val-tRNA(Val) → 3074 H+ + 3074 phosphate + 1537 ADP + 1537 GDP + 55 tRNA(Ala) + 46 tRNA(Arg) + 36 tRNA(Asn) + 59 tRNA(Asp) + 8 tRNA(Cys) + 33 tRNA(Gln) + 67 tRNA(Glu) + 47 tRNA(Gly) + 15 tRNA(His) + 39 tRNA(Ile) + 73 tRNA(Leu) + 76 tRNA(Lys) + 24 tRNA(Met) + 24 tRNA(Phe) + 19 tRNA(Pro) + 53 tRNA(Ser) + 34 tRNA(Thr) + 6 tRNA(Trp) + 13 tRNA(Tyr) + 41 tRNA(Val) + YGR245C_peptide  (cytoplasm)